Generated from BioCyc Pathway/Genome Database (SystemsBioinformatics/pub-data): Reactions with no subsystem (part 6 of 6)
Organism: an organism or community that the file does not name
906 reactions and 354 genes.

- (3S,6Z,9Z,12Z,15Z,18Z,21Z)-3-hydroxytetracosahexaenoyl-CoA + NAD+ -> (6Z,9Z,12Z,15Z,18Z,21Z)-3-oxotetracosahexaenoyl-CoA + NADH + H+ in the CCO-CYTOSOL. RXN-16136 (EC 1.1.1.-), encoded by BP1917. BIOCYC: RXN-16136
- (6Z,9Z,12Z,15Z,18Z,21Z)-3-oxotetracosahexaenoyl-CoA + CoA -> (4Z,7Z,10Z,13Z,16Z,19Z)-docosahexaenoyl-CoA + acetyl-CoA in the CCO-CYTOSOL. rxn07727 (EC 2.3.1.16), encoded by BP2759. BIOCYC: RXN-16137
- a (3R)-3-hydroxyacyl-CoA <-> a cis-2-enoyl-CoA + H2O in the CCO-CYTOSOL. RXN-7838 (EC 4.2.1.17), encoded by (BP0029) or (BP0145) or (BP0309) or (BP0417) or (BP0635) or (BP0669) or (BP1702) or (BP1782) or (BP1808) or (BP2550) or (BP2677) or (BP3198) or (BP3277) or (BP3304). BIOCYC: RXN-17475
- (2E,6Z,9Z,12Z,15Z,18Z)-tetracosahexaenoyl-CoA + H2O -> (3S,6Z,9Z,12Z,15Z,18Z)-3-hydroxytetracosapentaenoyl-CoA in the CCO-CYTOSOL. RXN-17114 (EC 4.2.1.17), encoded by (BP3304) or (BP3277) or (BP3198) or (BP2677) or (BP2550) or (BP1808) or (BP1782) or (BP1702) or (BP0669) or (BP0635) or (BP0417) or (BP0309) or (BP0145) or (BP0029). BIOCYC: RXN-17114
- (3S,6Z,9Z,12Z,15Z,18Z)-3-hydroxytetracosapentaenoyl-CoA + NAD+ <-> (6Z,9Z,12Z,15Z,18Z)-3-oxotetracosapentaenoyl-CoA + NADH + H+ in the CCO-CYTOSOL. RXN-17115 (EC 1.1.1.-), encoded by BP1917. BIOCYC: RXN-17115
- (6Z,9Z,12Z,15Z,18Z)-3-oxotetracosapentaenoyl-CoA + CoA -> (4Z,7Z,10Z,13Z,16Z)-docosapentaenoyl-CoA + acetyl-CoA in the CCO-CYTOSOL. rxn07743 (EC 2.3.1.16), encoded by BP2759. BIOCYC: RXN-17116
- 3S-(4-hydroxyphenyl)-3-hydroxy-propanoyl-CoA <-> 4-coumaroyl-CoA + H2O in the CCO-CYTOSOL. RXN-11244 (EC 4.2.1.17), encoded by (BP0029) or (BP0145) or (BP0309) or (BP0417) or (BP0635) or (BP0669) or (BP1702) or (BP1782) or (BP1808) or (BP2550) or (BP2677) or (BP3198) or (BP3277) or (BP3304). BIOCYC: RXN-11244
- (11Z)-(S)-3-hydroxyhexadec-11-enoyl-CoA <-> (2E,11Z)-hexadec-2,11-dienoyl-CoA + H2O in the CCO-CYTOSOL. RXN-16558 (EC 4.2.1.17), encoded by (BP3304) or (BP3277) or (BP3198) or (BP2677) or (BP2550) or (BP1808) or (BP1782) or (BP1702) or (BP0669) or (BP0635) or (BP0417) or (BP0309) or (BP0145) or (BP0029). BIOCYC: RXN-16558
- a 1,4-alpha-D-glucan -> a (1,6)-alpha-D-glucosyl-(1,4)-alpha-glucan in the CCO-CYTOSOL. RXN-14371 (EC 2.4.1.18), encoded by BP1328. BIOCYC: RXN-14371
- a dipetide with an N-terminal L-aspartate + H2O -> a proteinogenic amino acid + L-aspartate in the CCO-CYTOSOL. 3.4.13.21-RXN, encoded by BP2519. BIOCYC: 3.4.13.21-RXN
- carbamoyl phosphate + L-aspartate <-> N-carbamoyl-L-aspartate + phosphate + H+ in the CCO-CYTOSOL. Carbamoyl-phosphate:L-aspartate carbamoyltransferase (EC 2.1.3.2), encoded by (BP0321) or (BP2562). BIOCYC: ASPCARBTRANS-RXN
- N-carbamoyl-L-aspartate + 2 H+ + H2O -> L-aspartate + CO2 + ammonium in the CCO-CYTOSOL. 3.5.1.87-RXN-CARBAMYUL-L-ASPARTATE/WATER/PROTON//L-ASPARTATE/AMMONIUM/CARBON-DIOXIDE.72., encoded by BP1859. BIOCYC: 3.5.1.87-RXN
- L-aspartate -> D-aspartate in the CCO-CYTOSOL. L-Aspartate racemase (EC 5.1.1.13), encoded by BP0053. BIOCYC: ASPARTATE-RACEMASE-RXN
- O-ureido-L-homoserine + L-aspartate + ATP -> canavaninosuccinate + AMP + diphosphate + H+ in the CCO-CYTOSOL. RXN-10 (EC 6.3.4.5), encoded by BP3537. BIOCYC: RXN-10
- canavaninosuccinate <-> L-canavanine + fumarate in the CCO-CYTOSOL. RXN-22 (EC 4.3.2.1), encoded by BP2702. BIOCYC: RXN-22
- L-canavanine + H2O <-> L-canaline + urea + H+ in the CCO-CYTOSOL. RXN-34 (EC 3.5.3.1), encoded by (BP1531) or (BP0538). BIOCYC: RXN-34
- (S)-dihydroorotate + H2O <-> N-carbamoyl-L-aspartate + H+ in the CCO-CYTOSOL. (S)-Dihydroorotate amidohydrolase (EC 3.5.2.3), encoded by (BP0322) or (BP3035). BIOCYC: DIHYDROOROT-RXN
- 3-oxo-2-(cis-2'-pentenyl)-cyclopentane-1-(3R-hydroxyoctanoyl)-CoA <-> 3-oxo-2-(cis-2'-pentenyl)-cyclopentane-1-(E-octa-2-enoyl)-CoA + H2O in the CCO-CYTOSOL. RXN-10697 (EC 4.2.1.17), encoded by (BP0029) or (BP0145) or (BP0309) or (BP0417) or (BP0635) or (BP0669) or (BP1702) or (BP1782) or (BP1808) or (BP2550) or (BP2677) or (BP3198) or (BP3277) or (BP3304). BIOCYC: RXN-10697
- 3-hydroxyisovaleryl-CoA <-> (E)-2-methylcrotonoyl-CoA + H2O in the CCO-CYTOSOL. 3-hydroxyisovaleryl-CoA hydratase (EC 4.2.1.17), encoded by (BP0029) or (BP0145) or (BP0309) or (BP0417) or (BP0635) or (BP0669) or (BP1702) or (BP1782) or (BP1808) or (BP2550) or (BP2677) or (BP3198) or (BP3277) or (BP3304). BIOCYC: RXN-14266
- L-threo-3-phenylserine -> benzaldehyde + glycine in the CCO-CYTOSOL. L-threo-3-phenylserine benzaldehyde-lyase (EC 4.1.2.26), encoded by BP2407. BIOCYC: PHENYLSERINE-ALDOLASE-RXN
- benzaldehyde + NAD+ + H2O <-> benzoate + NADH + 2 H+ in the CCO-CYTOSOL. Benzaldehyde:NAD+ oxidoreductase (EC 1.2.1.28), encoded by (BP2157) or (BP0360). BIOCYC: BENZALDEHYDE-DEHYDROGENASE-NAD+-RXN
- 3-oxo-2-(cis-2'-pentenyl)-cyclopentane-1-(3R-hydroxybutanoyl)-CoA <-> 3-oxo-2-(cis-2'-pentenyl)-cyclopentane-1-(E-buta-2-enoyl)-CoA + H2O in the CCO-CYTOSOL. RXN-10705 (EC 4.2.1.17), encoded by (BP0029) or (BP0145) or (BP0309) or (BP0417) or (BP0635) or (BP0669) or (BP1702) or (BP1782) or (BP1808) or (BP2550) or (BP2677) or (BP3198) or (BP3277) or (BP3304). BIOCYC: RXN-10705
- L-allo-threonine -> glycine + acetaldehyde in the CCO-CYTOSOL. L-Allothreonine acetaldehyde-lyase (EC 4.1.2.48, 4.1.2.49), encoded by (BP2407) or (BP2952). BIOCYC: LTAA-RXN
- (S)-3-hydroxyhexadecanoyl-CoA <-> trans-hexadec-2-enoyl-CoA + H2O in the CCO-CYTOSOL. (S)-3-Hydroxyhexadecanoyl-CoA hydro-lyase (EC 4.2.1.17), encoded by (BP0029) or (BP0145) or (BP0309) or (BP0417) or (BP0635) or (BP0669) or (BP1702) or (BP1782) or (BP1808) or (BP2550) or (BP2677) or (BP3198) or (BP3277) or (BP3304). BIOCYC: RXN-14272
- (S)-3-hydroxyhexanoyl-CoA <-> trans-hex-2-enoyl-CoA + H2O in the CCO-CYTOSOL. (S)-Hydroxyhexanoyl-CoA hydro-lyase (EC 4.2.1.17), encoded by (BP3304) or (BP3277) or (BP3198) or (BP2677) or (BP2550) or (BP1808) or (BP1782) or (BP1702) or (BP0669) or (BP0635) or (BP0417) or (BP0309) or (BP0145) or (BP0029). BIOCYC: RXN-12567
- (2E)-dec-2-enoyl-CoA + H2O -> (S)-3-hydroxydecanoyl-CoA in the CCO-CYTOSOL. (S)-Hydroxydecanoyl-CoA hydro-lyase (EC 4.2.1.17), encoded by (BP3304) or (BP3277) or (BP3198) or (BP2677) or (BP2550) or (BP1808) or (BP1782) or (BP1702) or (BP0669) or (BP0635) or (BP0417) or (BP0309) or (BP0145) or (BP0029). BIOCYC: RXN-13616
- 2E)-tetradec-2-enoyl-CoA + H2O -> (S)-3-hydroxytetradecanoyl-CoA in the CCO-CYTOSOL. trans-tetradec-2-enoyl-CoA hydratase (EC 4.2.1.17), encoded by (BP3304) or (BP3277) or (BP3198) or (BP2677) or (BP2550) or (BP1808) or (BP1782) or (BP1702) or (BP0669) or (BP0635) or (BP0417) or (BP0309) or (BP0145) or (BP0029). BIOCYC: RXN-14273
- (S)-3-hydroxytetradecanoyl-CoA + NAD+ -> 3-oxo-myristoyl-CoA + NADH + H+ in the CCO-CYTOSOL. RXN-12507, encoded by BP1917. BIOCYC: RXN-12507
- 3-oxo-myristoyl-CoA + CoA -> acetyl-CoA + lauroyl-CoA in the CCO-CYTOSOL. Lauroyl-CoA:acetyl-CoA C-acyltransferase (EC 2.3.1.16), encoded by BP2759. BIOCYC: RXN-14268
- a peptide with an N-terminal D-amino acid + H2O -> a D-amino acid + a peptide + H+ in the CCO-CYTOSOL. 3.4.11.19-RXN, encoded by BP2393. BIOCYC: 3.4.11.19-RXN
- (3R,5S)-3-hydroxy-1-pyrroline-5-carboxylate + NADH + 2 H+ -> trans-4-hydroxy-L-proline + NAD+ in the CCO-CYTOSOL. RXN66-546-4-HYDROXY-L-PROLINE/NAD//PYRROLINE-HYDROXY-CARBOXYLATE/NADH/PROTON.67. (EC 1.5.1.2), encoded by BP1280. BIOCYC: RXN66-546
- (3R,5S)-3-hydroxy-1-pyrroline-5-carboxylate + NADPH + 2 H+ -> trans-4-hydroxy-L-proline + NADP+ in the CCO-CYTOSOL. RXN66-546-4-HYDROXY-L-PROLINE/NADP//PYRROLINE-HYDROXY-CARBOXYLATE/NADPH/PROTON.69. (EC 1.5.1.2), encoded by BP1280. BIOCYC: RXN66-546
- 3-oxo-2-(cis-2'-pentenyl)-cyclopentane-1-(3R-hydroxyhexanoyl)-CoA <-> 3-oxo-2-(cis-2'-pentenyl)-cyclopentane-1-(E-hexa-2-enoyl)-CoA + H2O in the CCO-CYTOSOL. RXN-10704 (EC 4.2.1.17), encoded by (BP0029) or (BP0145) or (BP0309) or (BP0417) or (BP0635) or (BP0669) or (BP1702) or (BP1782) or (BP1808) or (BP2550) or (BP2677) or (BP3198) or (BP3277) or (BP3304). BIOCYC: RXN-10704
- a [glutamine-synthetase]-L-tyrosine + ATP <-> a [glutamine synthetase]-O4-(5'-adenylyl)-L-tyrosine + diphosphate in the CCO-CYTOSOL. ATP:[L-glutamate:ammonia ligase (ADP-forming)] adenylyltransferase (EC 2.7.7.42), encoded by (BP0610) or (BP1260). BIOCYC: GSADENYLATION-RXN
- alpha-Kdo8N-(2->6)-lipid IVA + ATP <-> 4-O-phospho-alpha-Kdo8N-(2->6)-lipid IVA + ADP + H+ in the CCO-CYTOSOL. RXN-16750 (EC 2.7.1.166), encoded by BP2349. BIOCYC: RXN-16750
- a pseudouridine1915 in 23S rRNA + S-adenosyl-L-methionine -> an N3-methylpseudouridine1915 in 23S rRNA + H+ + S-adenosyl-L-homocysteine in the CCO-CYTOSOL. 23S rRNA (pseudouridine1915-N3)-methyltransferase (EC 2.1.1.177), encoded by BP2313. BIOCYC: RXN-11592
- cis-dienelactone + H2O -> 2-maleylacetate + H+ in the CCO-CYTOSOL. 4-Carboxymethylenebut-2-en-4-olide lactonohydrolase (EC 3.1.1.45), encoded by BP1256. BIOCYC: CARBOXYMETHYLENEBUTENOLIDASE-RXN
- 2-chloro-trans-dienelactone + H2O -> 2-chloromaleylacetate + H+ in the CCO-CYTOSOL. DIENELACHYDRO-RXN (EC 3.1.1.45), encoded by BP1256. BIOCYC: DIENELACHYDRO-RXN
- trans-dienelactone + H2O -> 2-maleylacetate + H+ in the CCO-CYTOSOL. 4-carboxymethylenebut-2-en-4-olide lactonohydrolase (EC 3.1.1.45), encoded by BP1256. BIOCYC: RXN-9868
- 7,8-dihydromonapterin -> glycolaldehyde + 6-(hydroxymethyl)-7,8-dihydropterin in the CCO-CYTOSOL. RXN-10857 (EC 4.1.2.25), encoded by BP3274. BIOCYC: RXN-10857
- 2-phosphoglycolate + H2O -> glycolate + phosphate in the CCO-CYTOSOL. 2-Phosphoglycolate phosphohydrolase (EC 3.1.3.18), encoded by (BP0941) or (BP3265). BIOCYC: GPH-RXN
- adenine2503 in 23S rRNA + 2 a reduced [2Fe-2S] ferredoxin + 2 S-adenosyl-L-methionine -> a 2-methyladenine2503 in 23S rRNA + 2 an oxidized [2Fe-2S] ferredoxin + 5'-deoxyadenosine + L-methionine + S-adenosyl-L-homocysteine in the CCO-CYTOSOL. 23S rRNA (adenine2503-C2)-methyltransferase (EC 2.1.1.192), encoded by BP2201. BIOCYC: RXN-11586
- a butanoyl-[acp] + NADP+ <-> a (2E)-but-2-enoyl-[acp] + NADPH + H+ in the CCO-CYTOSOL. Crotonyl-[acyl-carrier protein] reductase (NADP) (EC 1.3.1.10, 1.3.1.39, 2.3.1.85, 2.3.1.86), encoded by (BP0624) or (BP1002) or (BP3215) or (BP3246). BIOCYC: RXN-9515
- a (3R)-3-hydroxybutanoyl-[acp] <-> a (2E)-but-2-enoyl-[acp] + H2O in the CCO-CYTOSOL. 4.2.1.58-RXN (EC 2.3.1.85, 2.3.1.86, 4.2.1.59), encoded by (BP3246) or (BP0624). BIOCYC: 4.2.1.58-RXN
- a (7Z,10Z,13Z,16Z,19Z)-3-oxodocosa-7,10,13,16,19-pentaenoyl-[acp] + NADPH + H+ -> a (3R,7Z,10Z,13Z,16Z,19Z)-3-hydroxydocosa-7,10,13,16,19-pentaenoyl-[acp] + NADP+ in the CCO-CYTOSOL. RXN-13008 (EC 1.1.1.100, 2.3.1.85, 2.3.1.86), encoded by (BP3246) or (BP2554) or (BP2441) or (BP1785) or (BP1672) or (BP1150) or (BP1128) or (BP0624) or (BP0466) or (BP2094) or (BP0859). BIOCYC: RXN-13008
- N-ethylmaleimide + NADPH + H+ <-> N-ethylsuccinimide + NADP+ in the CCO-CYTOSOL. RXN0-5101 (EC 1.3.1.-), encoded by BP1940. BIOCYC: RXN0-5101
- a cytidine34 in tRNAIle2 + L-lysine + ATP -> a lysidine34 in tRNAIle2 + AMP + diphosphate + 2 H+ in the CCO-CYTOSOL. L-lysine:[tRNAIle2]-cytidine34 ligase (AMP-forming) (EC 6.3.4.19), encoded by BP1912. BIOCYC: RXN-1961
- a stearoyl-[acp] + NADP+ <-> a (2E)-octadec-2-enoyl-[acp] + NADPH + H+ in the CCO-CYTOSOL. Enoyl-[acyl-carrier-protein] reductase [NADH] (EC 1.3.1.10, 2.3.1.86), encoded by (BP3246) or (BP3215) or (BP1002) or (BP0624). BIOCYC: RXN3O-5293
- an acetoacetyl-[acp] + NADPH + H+ -> a (3R)-3-hydroxybutanoyl-[acp] + NADP+ in the CCO-CYTOSOL. acetoacetyl-[acyl-carrier protein] reductase (EC 1.1.1.100, 2.3.1.85, 2.3.1.86), encoded by (BP3246) or (BP2554) or (BP2441) or (BP1785) or (BP1672) or (BP1150) or (BP1128) or (BP0624) or (BP0466) or (BP2094) or (BP0859). BIOCYC: RXN-9514
- uroporphyrinogen-III + 2 S-adenosyl-L-methionine -> precorrin-2 + H+ + 2 S-adenosyl-L-homocysteine in the CCO-CYTOSOL. S-Adenosyl-L-methionine:uroporphyrin-III C-methyltransferase (EC 2.1.1.107), encoded by BP1055. BIOCYC: RXN-13403
- a guanine34 in tRNA + queuine -> guanine + a queuosine34 in tRNA in the CCO-CYTOSOL. Q-insertase (EC 2.4.2.29), encoded by BP1049. BIOCYC: QUEUOSINE-TRNA-RIBOSYLTRANSFERASE-RXN
- a [protein]-L-glutamate-O5-methyl-ester + H2O -> methanol + a [protein]-alpha-L-glutamate + H+ in the CCO-CYTOSOL. CheB methylesterase (EC 3.1.1.61), encoded by BP1032. BIOCYC: MCPMETEST-RXN
- a (3E)-alk-3-enoyl-CoA <-> a (2E)-alk-2-enoyl-CoA in the CCO-CYTOSOL. RXN-7836 (EC 5.3.3.8), encoded by (BP3305) or (BP3317) or (BP3844) or (BP3848) or (BP0145) or (BP0534) or (BP0627) or (BP1782). BIOCYC: RXN-7836
- S-(2-hydroxyacyl)glutathione + H2O -> a 2-hydroxy carboxylate + glutathione + H+ in the CCO-CYTOSOL. RXN-7919 (EC 3.1.2.6), encoded by BP3213. BIOCYC: RXN-7919
- (R)-4-phosphopantoate + beta-alanine + ATP -> (R)-4'-phosphopantothenate + AMP + diphosphate + H+ in the CCO-CYTOSOL. (R)-4-phosphopantoate:beta-alanine ligase (AMP-forming) (EC 6.3.2.36), encoded by BP1751. BIOCYC: RXN-11781
- a uracil1939 in 23S rRNA + S-adenosyl-L-methionine -> a 5-methyluracil1939 in 23S rRNA + H+ + S-adenosyl-L-homocysteine in the CCO-CYTOSOL. 23S rRNA (uracil1939-C5)-methyltransferase (EC 2.1.1.190), encoded by BP1725. BIOCYC: RXN-11601
- (2S, 3S)-3-methylaspartate <-> mesaconate + ammonium in the CCO-CYTOSOL. L-threo-3-Methylaspartate ammonia-lyase (EC 4.3.1.2), encoded by (BP0806) or (BP3177). BIOCYC: METHYLASPARTATE-AMMONIA-LYASE-RXN
- a 7,8-dihydrofolate + NADP+ -> a folate + NADPH + H+ in the CCO-CYTOSOL. RXN-18357 (EC 1.5.1.3), encoded by BP3155. BIOCYC: RXN-18357
- 7,8-dihydrofolate monoglutamate + NADPH + H+ -> tetrahydropteroyl mono-L-glutamate + NADP+ in the CCO-CYTOSOL. 5,6,7,8-Tetrahydrofolate:NADP+ oxidoreductase (EC 1.5.1.3), encoded by BP3155. BIOCYC: RXN-19329
- FMNH2 + NAD+ <-> FMN + NADH + 2 H+ in the CCO-CYTOSOL. FMNH2:NAD+ oxidoreductase (EC 1.5.1.42), encoded by BP1680. BIOCYC: RXN-9510
- FMNH2 + NADP+ <-> FMN + NADPH + 2 H+ in the CCO-CYTOSOL. FMNH2:NADP+ oxidoreductase (EC 1.5.1.38), encoded by BP1680. BIOCYC: RXN-12444
- reduced riboflavin + NADP+ <-> riboflavin + NADPH + 2 H+ in the CCO-CYTOSOL. reduced-riboflavin:NADP+ oxidoreductase (EC 1.5.1.30), encoded by (BP3432) or (BP1680). BIOCYC: NADPH-DEHYDROGENASE-FLAVIN-RXN
- an N-modified aminoacyl-[tRNA] + H2O -> an uncharged tRNA + an N-modified amino acid + H+ in the CCO-CYTOSOL. N-substituted aminoacyl transfer RNA hydrolase (EC 3.1.1.29), encoded by BP3123. BIOCYC: AMINOCYL-TRNA-HYDROLASE-RXN
- 3-demethylubiquinol-9 + S-adenosyl-L-methionine -> ubiquinol-9 + H+ + S-adenosyl-L-homocysteine in the CCO-CYTOSOL. 2.1.1.64-RXN, encoded by BP0942. BIOCYC: 2.1.1.64-RXN
- an L-cysteinyl-[tRNACys] + H2O <-> a tRNACys + L-cysteine + H+ in the CCO-CYTOSOL. RXN-16637 (EC 3.1.1.29), encoded by BP3123. BIOCYC: RXN-16637
- a [ThiI sulfur-carrier protein]-L-cysteine + L-cysteine -> a [ThiI sulfur-carrier protein]-S-sulfanyl-L-cysteine + L-alanine in the CCO-CYTOSOL. RXN-9787 (EC 2.8.1.7), encoded by BP1799. BIOCYC: RXN-9787
- leukotriene-C4 + L-cysteine -> leukotriene-D4 + gamma-L-glutamyl-L-cysteine in the CCO-CYTOSOL. RXN66-336-LEUKOTRIENE-C4/CYS//L-GAMMA-GLUTAMYLCYSTEINE/CPD66-21.54. (EC 2.3.2.2), encoded by (BP0252) or (BP3052). BIOCYC: RXN66-336
- 3-demethylubiquinol-10 + S-adenosyl-L-methionine -> ubiquinol-10 + H+ + S-adenosyl-L-homocysteine in the CCO-CYTOSOL. 3-demethylubiquinone-10 3-O-methyltransferase (EC 2.1.1.64), encoded by BP0942. BIOCYC: RXN-9237
- Cr6+ + oxygen + 2 NADH -> Cr3+ + superoxide + 2 NAD+ + 2 H+ in the CCO-CYTOSOL. RXN0-3381-CR+6/NADH/OXYGEN-MOLECULE//CR+3/SUPER-OXIDE/NAD/PROTON.55., encoded by BP1563. BIOCYC: RXN0-3381
- Cr6+ + 2 NADPH + oxygen -> Cr3+ + superoxide + 2 NADP+ + 2 H+ in the CCO-CYTOSOL. RXN0-3381-CR+6/NADPH/OXYGEN-MOLECULE//CR+3/SUPER-OXIDE/NADP/PROTON.57., encoded by BP1563. BIOCYC: RXN0-3381
- 3-demethylubiquinol-7 + S-adenosyl-L-methionine -> ubiquinol-7 + H+ + S-adenosyl-L-homocysteine in the CCO-CYTOSOL. 3-demethylubiquinone-7 3-O-methyltransferase (EC 2.1.1.64), encoded by BP0942. BIOCYC: RXN-9229
- a 3-demethyubiquinol + S-adenosyl-L-methionine -> an ubiquinol + H+ + S-adenosyl-L-homocysteine in the CCO-CYTOSOL. 2-octaprenyl-3-methyl-5-hydroxy-6-methoxy-1,4-benzoquinone methyltransferase (EC 2.1.1.64), encoded by BP0942. BIOCYC: RXN-11758
- 2 an oxidized c-type cytochrome [CCO-OUT] + an ubiquinol [CCO-CYTOSOL] -> 2 a reduced c-type cytochrome [CCO-OUT] + a ubiquinone [CCO-CYTOSOL] + 2 H+ [CCO-OUT]. RXN-18580 (EC 1.10.2.2), encoded by BP0277. BIOCYC: RXN-18580
- oxygen [CCO-IN] + 4 a reduced c-type cytochrome [CCO-OUT] + 8 H+ [CCO-IN] -> 4 an oxidized c-type cytochrome [CCO-OUT] + 2 H2O [CCO-IN] + 4 H+ [CCO-OUT]. RXN-15830-Cytochromes-C-Reduced/OXYGEN-MOLECULE/PROTON//Cytochromes-C-Oxidized/PROTON/WATER.82. (EC 1.9.3.1), no gene assigned. BIOCYC: RXN-15830
- 2 an oxidized c-type cytochrome [CCO-OUT] + a menaquinol [CCO-CYTOSOL] -> 2 a reduced c-type cytochrome [CCO-OUT] + a menaquinone [CCO-CYTOSOL] + 2 H+ [CCO-OUT]. menaquinol-cytochrome c reductase (EC 1.10.2.2), encoded by BP0277. BIOCYC: RXN-14107
- 2 an oxidized c-type cytochrome [CCO-OUT] + an electron-transfer quinol [CCO-CYTOSOL] -> 2 a reduced c-type cytochrome [CCO-OUT] + an electron-transfer quinone [CCO-CYTOSOL] + 2 H+ [CCO-IN]. RXN-15816 (EC 1.10.2.2), encoded by BP0277. BIOCYC: RXN-15816
- NAD(P)H [CCO-IN] + an electron-transfer quinone [CCO-CYTOSOL] + H+ [CCO-IN] -> NAD(P)+ [CCO-IN] + an electron-transfer quinol [CCO-CYTOSOL]. NADH dehydrogenase (Menaquinone 7 & cpd00418 proton) (EC 1.6.5.2), encoded by BP2283. BIOCYC: NQOR-RXN
- NADH [CCO-IN] + a ubiquinone [CCO-CYTOSOL] + H+ [CCO-IN] -> NAD+ [CCO-IN] + an ubiquinol [CCO-CYTOSOL]. NADH dehydrogenase (ubiquinone-8 ) (EC 1.6.5.9), encoded by BP2283. BIOCYC: RXN0-5330
- 2 an oxidized [NapC protein] [CCO-OUT] + an ubiquinol [CCO-CYTOSOL] -> 2 a reduced [NapC protein] [CCO-OUT] + a ubiquinone [CCO-CYTOSOL] + 2 H+ [CCO-OUT]. 1.10.2.2-RXN, encoded by BP0277. BIOCYC: RXN-18584
- oxygen [CCO-IN] + 4 a reduced [NapC protein] [CCO-OUT] + 8 H+ [CCO-IN] -> 4 an oxidized [NapC protein] [CCO-OUT] + 2 H2O [CCO-IN] + 4 H+ [CCO-OUT]. RXN-15830-Reduced-NapC-proteins/OXYGEN-MOLECULE/PROTON//Oxidized-NapC-proteins/PROTON/WATER.82. (EC 1.9.3.1), no gene assigned. BIOCYC: RXN-15830
- 2 a reduced CycA1 cytochrome [CCO-OUT] + a ubiquinone [CCO-CYTOSOL] + 4 H+ [CCO-IN] -> 2 an oxidized CycA1 cytochrome [CCO-OUT] + an ubiquinol [CCO-CYTOSOL] + 2 H+ [CCO-OUT]. RXN-15829 (EC 1.10.2.2), encoded by BP0277. BIOCYC: RXN-15829
- oxygen [CCO-IN] + 2 an ubiquinol [CCO-CYTOSOL] -> 2 H2O [CCO-IN] + 2 a ubiquinone [CCO-CYTOSOL]. cyanide-insensitive oxidase (EC 1.10.3.11), encoded by (BP0259) or (BP0260) or (BP2932) or (BP2933). BIOCYC: RXN-6883
- a reduced electron-transfer flavoprotein [CCO-IN] + a ubiquinone [CCO-CYTOSOL] -> an oxidized electron-transfer flavoprotein [CCO-IN] + an ubiquinol [CCO-CYTOSOL] + H+ [CCO-IN]. ETF-QO (EC 1.5.5.1), encoded by BP2403. BIOCYC: RXN66-550
- 3-demethylubiquinol-6 + S-adenosyl-L-methionine -> ubiquinol-6 + H+ + S-adenosyl-L-homocysteine in the CCO-CYTOSOL. 3-demethylubiquinol-6 3-O-methyltransferase (EC 2.1.1.64), encoded by BP0942. BIOCYC: RXN3O-102
- a cis-delta21-3-oxo-C40:1-[acp] + NADPH + H+ -> a cis-delta21-3-hydroxyC40:1-[acp] + NADP+ in the CCO-CYTOSOL. cis-delta21-3-oxo-C40:1-[acyl-carrier protein] reductase (EC 1.1.1.-), encoded by (BP3246) or (BP2554) or (BP2441) or (BP1785) or (BP1672) or (BP1150) or (BP1128) or (BP0624) or (BP0466) or (BP2094) or (BP0859). BIOCYC: RXN1G-287
- a cis-delta19-3-oxo-C38:1-[acp] + NADPH + H+ -> a cis-delta19-3-hydroxyC38:1-[acp] + NADP+ in the CCO-CYTOSOL. cis-delta19-3-oxo-C38:1-[acyl-carrier protein] reductase (EC 1.1.1.-), encoded by (BP3246) or (BP2554) or (BP2441) or (BP1785) or (BP1672) or (BP1150) or (BP1128) or (BP0624) or (BP0466) or (BP2094) or (BP0859). BIOCYC: RXN1G-1053
- a cis-delta17-3-oxo-C36:1-[acp] + NADPH + H+ -> a cis-delta17-3-hydroxyC36:1-[acp] + NADP+ in the CCO-CYTOSOL. cis-delta17-3-oxo-C36:1-[acyl-carrier protein] reductase (EC 1.1.1.-), encoded by (BP3246) or (BP2554) or (BP2441) or (BP1785) or (BP1672) or (BP1150) or (BP1128) or (BP0624) or (BP0466) or (BP2094) or (BP0859). BIOCYC: RXN1G-881
- a thiopurine + S-adenosyl-L-methionine -> a thiopurine S-methylether + H+ + S-adenosyl-L-homocysteine in the CCO-CYTOSOL. 6-thiopurine transmethylase (EC 2.1.1.67), encoded by BP0873. BIOCYC: THIOPURINE-S-METHYLTRANSFERASE-RXN
- a cis-delta15-3-oxo-C34:1-[acp] + NADPH + H+ -> a cis-delta15-3-hydroxyC34:1-[acp] + NADP+ in the CCO-CYTOSOL. cis-delta15-3-oxo-C34:1-[acyl-carrier protein] reductase (EC 1.1.1.-), encoded by (BP3246) or (BP2554) or (BP2441) or (BP1785) or (BP1672) or (BP1150) or (BP1128) or (BP0624) or (BP0466) or (BP2094) or (BP0859). BIOCYC: RXN1G-358
- 2 a reduced adrenodoxin + NADP+ + H+ <-> 2 an oxidized adrenodoxin + NADPH in the CCO-CYTOSOL. RXN-13685 (EC 1.18.1.6), encoded by BP1606. BIOCYC: RXN-13685
- a peptide with an N-terminal L-alanine + H2O -> a peptide + L-alanine + H+ in the CCO-CYTOSOL. 3.4.11.2-RXN (EC 3.4.11.14), encoded by BP0869. BIOCYC: 3.4.11.2-RXN
- MoO2-molybdopterin cofactor + ATP + H+ -> adenylyl molybdenum cofactor + diphosphate in the CCO-CYTOSOL. RXN-16427 (EC 2.7.7.77), encoded by BP1466. BIOCYC: RXN-16427
- a cis-delta13-3-oxo-C32:1-[acp] + NADPH + H+ -> a cis-delta13-3-hydroxyC32:1-[acp] + NADP+ in the CCO-CYTOSOL. cis-delta13-3-oxo-C32:1-[acyl-carrier protein] reductase (EC 1.1.1.-), encoded by (BP3246) or (BP2554) or (BP2441) or (BP1785) or (BP1672) or (BP1150) or (BP1128) or (BP0624) or (BP0466) or (BP2094) or (BP0859). BIOCYC: RXN1G-260
- L(or D)-O-phosphoserine + H+ + H2O -> serine + phosphate in the CCO-CYTOSOL. L-O-Phosphoserine phosphohydrolase (EC 3.1.3.3), encoded by BP0863. BIOCYC: PSERPHOSPHA-RXN
- a cis-delta11-3-oxo-C30:1-[acp] + NADPH + H+ -> a cis-delta11-3-hydroxyC30:1-[acp] + NADP+ in the CCO-CYTOSOL. cis-delta11-3-oxo-C30:1-[acyl-carrier protein] reductase (EC 1.1.1.-), encoded by (BP3246) or (BP2554) or (BP2441) or (BP1785) or (BP1672) or (BP1150) or (BP1128) or (BP0624) or (BP0466) or (BP2094) or (BP0859). BIOCYC: RXN1G-163
- a (9Z)-3-oxooctacos-9-enoyl-[acp] + NADPH + H+ -> a cis-delta9-3-hydroxyC28:1-[acp] + NADP+ in the CCO-CYTOSOL. cis-delta9-3-oxo-C28:1-[acyl-carrier protein] reductase (EC 1.1.1.-), encoded by (BP3246) or (BP2554) or (BP2441) or (BP1785) or (BP1672) or (BP1150) or (BP1128) or (BP0624) or (BP0466) or (BP2094) or (BP0859). BIOCYC: RXN1G-240
- a (7Z)-3-oxohexacos-7-enoyl-[acp] + NADPH + H+ -> a (3R,7Z)-3-hydroxyhexacos-7-enoyl-[acp] + NADP+ in the CCO-CYTOSOL. cis-delta7-3-oxo-C26:1-[acyl-carrier protein] reductase (EC 1.1.1.-), encoded by (BP3246) or (BP2554) or (BP2441) or (BP1785) or (BP1672) or (BP1150) or (BP1128) or (BP0624) or (BP0466) or (BP2094) or (BP0859). BIOCYC: RXN1G-364
- a (5Z)-3-oxotetracos-5-enoyl-[acp] + NADPH + H+ -> a (3R,5Z)-3-hydroxytetracos-5-enoyl-[acp] + NADP+ in the CCO-CYTOSOL. cis-delta5-3-oxo-C24:1-[acyl-carrier protein] reductase (EC 1.1.1.-), encoded by (BP3246) or (BP2554) or (BP2441) or (BP1785) or (BP1672) or (BP1150) or (BP1128) or (BP0624) or (BP0466) or (BP2094) or (BP0859). BIOCYC: RXN1G-72
- (Z)-1-(L-cystein-S-yl)-N-hydroxy-2-phenylethan-1-imine + H2O -> (Z)-N-hydroxy-2-phenylacetimidothioate + H+ + ammonium + pyruvate in the CCO-CYTOSOL. S-(phenylacetothiohydroximoyl)-L-cysteinephenylacetothiohydroximate-lyase (deaminating (EC 4.4.1.13), encoded by (BP0112) or (BP0815). BIOCYC: RXN-8054
- decaprenyl-diphospho-N-acetylmuramoyl-pentapeptide + UDP-N-acetyl-alpha-D-glucosamine <-> decaprenyl-pyrophosphoryl-(N-acetylglucosamine)-N-acetylmuramyl-(pentapeptide) + UDP + H+ in the CCO-CYTOSOL. RXN-11029 (EC 2.4.1.227), encoded by BP3023. BIOCYC: RXN-11029
- (S)-4-hydroxymandelate <-> (R)-4-hydroxymandelate in the CCO-CYTOSOL. (S)-4-Hydroxymandelate racemase (EC 5.1.2.2), encoded by BP1359. BIOCYC: HYDROXY-MANDELATE-RACEMASE-RXN
- (E)-1-(L-cystein-S-yl)-N-hydroxy-2-(1H-indol-3-yl)ethan-1-imine + H2O -> (E)-2-(1H-indol-3-yl)-1-thioacetohydroximate + H+ + ammonium + pyruvate in the CCO-CYTOSOL. rxn12019 (EC 4.4.1.13), encoded by (BP0112) or (BP0815). BIOCYC: RXN-19586
- (S)-mandelate <-> (R)-mandelate in the CCO-CYTOSOL. mandelate racemase (EC 5.1.2.2), encoded by BP1359. BIOCYC: MANDELATE-RACEMASE-RXN
- S-(4-oxo-2-methylpentan-2-yl)-L-cysteine -> 4-methyl-4-sulfanylpentan-2-one + 2-aminoprop-2-enoate in the CCO-CYTOSOL. RXN-19557, encoded by (BP0112) or (BP0815). BIOCYC: RXN-19557
- S-(4-oxo-2-methylpentan-2-yl)-L-cysteine + H2O -> 4-methyl-4-sulfanylpentan-2-one + ammonium + pyruvate in the CCO-CYTOSOL. RXN-19558 (EC 4.4.1.13), encoded by (BP0112) or (BP0815). BIOCYC: RXN-19558
- S-fenclorimyl-L-cysteine -> 6-chloro-2-phenyl-4-sulfanylpyrimidine + 2-aminoprop-2-enoate in the CCO-CYTOSOL. RXN-19584, encoded by (BP0112) or (BP0815). BIOCYC: RXN-19584
- S-fenclorimyl-L-cysteine + H2O -> 6-chloro-2-phenyl-4-sulfanylpyrimidine + ammonium + pyruvate in the CCO-CYTOSOL. RXN-19583 (EC 4.4.1.13), encoded by (BP0112) or (BP0815). BIOCYC: RXN-19583
- (E)-1-(L-cystein-S-yl)-N-hydroxy-omega-(methylsulfanyl)heptan-1-imine + H2O -> (E)-N-hydroxy-7-(methylsulfanyl)heptimidothioate + ammonium + pyruvate in the CCO-CYTOSOL. RXNQT-4321 (EC 4.4.1.13), encoded by (BP0112) or (BP0815). BIOCYC: RXNQT-4321
- (R)-lipoate + a [lipoyl-carrier protein]-L-lysine + ATP -> a [lipoyl-carrier protein]-N6-lipoyl-L-lysine + AMP + diphosphate + H+ in the CCO-CYTOSOL. RXN-17127 (EC 6.3.1.20), encoded by BP1297. BIOCYC: RXN-17127
- felinine -> 3-methyl-3-sulfanylbutan-1-ol + 2-aminoprop-2-enoate in the CCO-CYTOSOL. RXN-19546, encoded by (BP0815) or (BP0112). BIOCYC: RXN-19546
- felinine + H2O -> 3-methyl-3-sulfanylbutan-1-ol + ammonium + pyruvate in the CCO-CYTOSOL. RXN-19547 (EC 4.4.1.13), encoded by (BP0815) or (BP0112). BIOCYC: RXN-19547
- (R)-lipoate + [glycine cleavage system lipoyl-carrier protein]-L-lysine + ATP -> a [glycine-cleavage complex H protein] N6-lipoyl-L-lysine + AMP + diphosphate + H+ in the CCO-CYTOSOL. lipoate--GcvH protein ligase (EC 6.3.1.20), encoded by BP1297. BIOCYC: RXN0-1141
- S-benzyl-L-cysteine -> benzyl thiol + 2-aminoprop-2-enoate in the CCO-CYTOSOL. RXN-19559, encoded by (BP0112) or (BP0815). BIOCYC: RXN-19559
- S-benzyl-L-cysteine + H2O -> benzyl thiol + ammonium + pyruvate in the CCO-CYTOSOL. RXN-19560 (EC 4.4.1.13), encoded by (BP0112) or (BP0815). BIOCYC: RXN-19560
- S-(4-hydroxy-3-methylbutan-2-yl)-L-cysteine -> 2-methyl-3-sulfanylbutan-1-ol + 2-aminoprop-2-enoate in the CCO-CYTOSOL. RXN-19551, encoded by (BP0815) or (BP0112). BIOCYC: RXN-19551
- S-(4-hydroxy-3-methylbutan-2-yl)-L-cysteine + H2O -> 2-methyl-3-sulfanylbutan-1-ol + ammonium + pyruvate in the CCO-CYTOSOL. RXN-19552 (EC 4.4.1.13), encoded by (BP0815) or (BP0112). BIOCYC: RXN-19552
- (E)-1-(L-cystein-S-yl)-N-hydroxy-omega-(methylsulfanyl)nonan-1-imine + H2O -> (E)-N-hydroxy-9-(methylsulfanyl)nonimidothioate + ammonium + pyruvate in the CCO-CYTOSOL. RXNQT-4323 (EC 4.4.1.13), encoded by (BP0112) or (BP0815). BIOCYC: RXNQT-4323
- S-(6-hydroxy-4-methylhexan-4-yl)-L-cysteine -> 3-methyl-3-sulfanylhexan-1-ol + 2-aminoprop-2-enoate in the CCO-CYTOSOL. RXN-19545, encoded by (BP0815) or (BP0112). BIOCYC: RXN-19545
- S-(6-hydroxy-4-methylhexan-4-yl)-L-cysteine + H2O -> 3-methyl-3-sulfanylhexan-1-ol + ammonium + pyruvate in the CCO-CYTOSOL. RXN-19544 (EC 4.4.1.13), encoded by (BP0815) or (BP0112). BIOCYC: RXN-19544
- L-djenkolate -> S-(sulfanylmethyl)-L-cysteine + 2-aminoprop-2-enoate in the CCO-CYTOSOL. RXN-19582, encoded by (BP0112) or (BP0815). BIOCYC: RXN-19582
- L-djenkolate + H2O -> S-(sulfanylmethyl)-L-cysteine + ammonium + pyruvate in the CCO-CYTOSOL. RXN-18212 (EC 4.4.1.13), encoded by (BP0112) or (BP0815). BIOCYC: RXN-18212
- (E)-1-(L-cystein-S-yl)-N-hydroxy-omega-(methylsulfanyl)hexan-1-imine + H2O -> (E)-N-hydroxy-6-(methylsulfanyl)heximidothioate + ammonium + pyruvate in the CCO-CYTOSOL. RXNQT-4320 (EC 4.4.1.13), encoded by (BP0112) or (BP0815). BIOCYC: RXNQT-4320
- S-(5-hydroxypentan-3-yl)-L-cysteine -> 3-sulfanylpentan-1-ol + 2-aminoprop-2-enoate in the CCO-CYTOSOL. RXN-19553, encoded by (BP0815) or (BP0112). BIOCYC: RXN-19553
- S-(5-hydroxypentan-3-yl)-L-cysteine + H2O -> 3-sulfanylpentan-1-ol + ammonium + pyruvate in the CCO-CYTOSOL. RXN-19554 (EC 4.4.1.13), encoded by (BP0815) or (BP0112). BIOCYC: RXN-19554
- S-ethyl-L-cysteine -> ethanethiol + 2-aminoprop-2-enoate in the CCO-CYTOSOL. RXN-19561, encoded by (BP0815) or (BP0112). BIOCYC: RXN-19561
- S-ethyl-L-cysteine + H2O -> ethanethiol + ammonium + pyruvate in the CCO-CYTOSOL. RXN-19562 (EC 4.4.1.13), encoded by (BP0815) or (BP0112). BIOCYC: RXN-19562
- 2 geranylgeranyl diphosphate -> prephytoene diphosphate + diphosphate in the CCO-CYTOSOL. 2.5.1.32-RXN, encoded by (BP1219) or (BP1220). BIOCYC: 2.5.1.32-RXN
- prephytoene diphosphate -> 15-cis-phytoene + diphosphate in the CCO-CYTOSOL. prephytoene diphosphate:geranylgeranyl-diphosphate, encoded by (BP1219) or (BP1220). BIOCYC: RXNARA-8002
- an S-alkyl-L-cysteine -> an alkyl-thiol + 2-aminoprop-2-enoate in the CCO-CYTOSOL. RXN-15577, encoded by (BP0815) or (BP0112). BIOCYC: RXN-15577
- NADPH + NAD+ -> NADP+ + NADH in the CCO-CYTOSOL. NADPH:NAD+ oxidoreductase (B-specific) (EC 1.6.1.1, 1.6.1.2, 1.6.1.3), encoded by BP2897. BIOCYC: PYRNUTRANSHYDROGEN-RXN
- an S-alkyl-L-cysteine + H2O -> an alkyl-thiol + ammonium + pyruvate in the CCO-CYTOSOL. S-alkyl-L-cysteinase (EC 4.4.1.13), encoded by (BP0815) or (BP0112). BIOCYC: S-ALKYLCYSTEINE-LYASE-RXN
- 2 geranylgeranyl diphosphate -> 15-cis-phytoene + 2 diphosphate in the CCO-CYTOSOL. 15-cis-phytoene synthase (EC 2.5.1.32), encoded by (BP1220) or (BP1219). BIOCYC: RXN-13323
- (E)-1-(L-cystein-S-yl)-N-hydroxy-omega-(methylsulfanyl)butan-1-imine + H2O -> (E)-N-hydroxy-4-(methylsulfanyl)butimidothioate + ammonium + pyruvate in the CCO-CYTOSOL. RXN-8052 (EC 4.4.1.13), encoded by (BP0112) or (BP0815). BIOCYC: RXN-8052
- 18-hydroxystearoyl-CoA + H2O -> 18-hydroxystearate + CoA + H+ in the CCO-CYTOSOL. RXN-16395-CPD-17641/WATER//CPD-17640/CO-A/PROTON.39. (EC 3.1.2.2), encoded by (BP2807) or (BP1733). BIOCYC: RXN-16395
- ATP + 18-hydroxystearate + CoA <-> AMP + 18-hydroxystearoyl-CoA + diphosphate in the CCO-CYTOSOL. RXN-16401 (EC 6.2.1.3), encoded by (BP2811) or (BP1099) or (BP3246). BIOCYC: RXN-16401
- (5Z,8Z,11Z,14Z,17Z)-icosapentaenoate + ATP + CoA -> (5Z,8Z,11Z,14Z,17Z)-icosapentaenoyl-CoA + AMP + diphosphate in the CCO-CYTOSOL. RXN-12978 (EC 6.2.1.3), encoded by (BP3246) or (BP1099) or (BP2811). BIOCYC: RXN-12978
- (5Z,8Z,11Z,14Z,17Z)-icosapentaenoyl-CoA + H2O -> (5Z,8Z,11Z,14Z,17Z)-icosapentaenoate + CoA + H+ in the CCO-CYTOSOL. eicosapentaenoyl-CoA hydrolase (EC 3.1.2.2), encoded by (BP1733) or (BP2807). BIOCYC: RXN-13430
- oleate + ATP + CoA -> oleoyl-CoA + AMP + diphosphate in the CCO-CYTOSOL. acyl coa transferase (c18:1(c9)) (EC 6.2.1.3), encoded by (BP2811) or (BP1099) or (BP3246). BIOCYC: RXN-9644
- oleoyl-CoA + H2O -> oleate + CoA + H+ in the CCO-CYTOSOL. acyl-coa thiolase (c18:1(c9)) (EC 3.1.2.2), encoded by (BP2807) or (BP1733). BIOCYC: RXN-9666
- a [protein] Ser/Thr + ATP <-> a [protein] (L-serine/L-threonine) phosphate + ADP + H+ in the CCO-CYTOSOL. 2.7.11.13-RXN (EC 2.7.11.12, 2.7.11.17, 2.7.11.21, 2.7.11.22), encoded by BP0693. BIOCYC: PROTEIN-KINASE-RXN
- a [protein] (L-serine/L-threonine) phosphate + H2O -> a [protein] Ser/Thr + phosphate in the CCO-CYTOSOL. 3.1.3.16-RXN, encoded by (BP1034) or (BP0904). BIOCYC: 3.1.3.16-RXN
- dIDP + ATP <-> dITP + ADP in the CCO-CYTOSOL. ATP:nucleoside-diphosphate phosphatransferase (EC 2.7.4.6), encoded by BP2202. BIOCYC: RXN-14228
- a [protein]-L-methionine + an oxidized thioredoxin + H2O <-> a protein-L-methionine-(R)-S-oxide + a reduced thioredoxin in the CCO-CYTOSOL. 1.8.4.12-RXN, encoded by BP3564. BIOCYC: 1.8.4.12-RXN
- an organic hydroperoxide + a reduced thioredoxin -> an alcohol + an oxidized thioredoxin + H2O in the CCO-CYTOSOL. RXN0-5468 (EC 1.11.1.15), encoded by BP3552. BIOCYC: RXN0-5468
- a [protein]-L-methionine + an oxidized thioredoxin + H2O <-> a protein-L-methionine-(S)-S-oxide + a reduced thioredoxin in the CCO-CYTOSOL. MsrA (EC 1.8.4.11), encoded by (BP3041) or (BP3564). BIOCYC: RXN-8668
- IDP + a reduced thioredoxin -> dIDP + an oxidized thioredoxin + H2O in the CCO-CYTOSOL. RIBONUCLEOSIDE-DIP-REDUCTI-RXN-CPD0-2231/Ox-Thioredoxin/WATER//IDP/Red-Thioredoxin.52. (EC 1.17.4.1), encoded by (BP2983) or (BP2984). BIOCYC: RIBONUCLEOSIDE-DIP-REDUCTI-RXN
- 2 an oxidized [NrfB protein] [CCO-OUT] + a menaquinol [CCO-CYTOSOL] -> 2 a reduced [NrfB protein] [CCO-OUT] + a menaquinone [CCO-CYTOSOL] + 2 H+ [CCO-OUT]. menaquinol-cytochrome c reductase (EC 1.10.2.2), encoded by BP0277. BIOCYC: RXN-18604
- oxygen [CCO-IN] + 4 a reduced [NrfB protein] [CCO-OUT] + 8 H+ [CCO-IN] -> 4 an oxidized [NrfB protein] [CCO-OUT] + 2 H2O [CCO-IN] + 4 H+ [CCO-OUT]. RXN-15830-a-reduced-NrfB-protein/OXYGEN-MOLECULE/PROTON//an-oxidized-NrfB-protein/PROTON/WATER.85. (EC 1.9.3.1), no gene assigned. BIOCYC: RXN-15830
- a [PTS enzyme I]-Npi-phospho-L-histidine + an [HPr]-L-histidine -> a [PTS enzyme I]-L-histidine + an [HPr protein]-Npi-phospho-L-histidine in the CCO-CYTOSOL. RXN-17355, encoded by BP1502. BIOCYC: RXN-17355
- a [PTS enzyme I]-L-histidine + phosphoenolpyruvate -> a [PTS enzyme I]-Npi-phospho-L-histidine + pyruvate in the CCO-CYTOSOL. RXN-17354, encoded by BP1502. BIOCYC: RXN-17354
- dADP + an oxidized NrdH glutaredoxin-like protein + H2O <-> a reduced NrdH glutaredoxin-like protein + ADP in the CCO-CYTOSOL. RXN0-747 (EC 1.17.4.1), encoded by (BP2983) or (BP2984). BIOCYC: RXN0-747
- UDP + a reduced NrdH glutaredoxin-like protein -> dUDP + an oxidized NrdH glutaredoxin-like protein + H2O in the CCO-CYTOSOL. RXN0-722 (EC 1.17.4.1), encoded by (BP2983) or (BP2984). BIOCYC: RXN0-722
- dGDP + an oxidized NrdH glutaredoxin-like protein + H2O <-> GDP + a reduced NrdH glutaredoxin-like protein in the CCO-CYTOSOL. RXN0-748 (EC 1.17.4.1), encoded by (BP2983) or (BP2984). BIOCYC: RXN0-748
- dCDP + an oxidized NrdH glutaredoxin-like protein + H2O <-> CDP + a reduced NrdH glutaredoxin-like protein in the CCO-CYTOSOL. RIBONUCLEOSIDE-DIP-REDUCTII-RXN (EC 1.17.4.1), encoded by (BP2983) or (BP2984). BIOCYC: RIBONUCLEOSIDE-DIP-REDUCTII-RXN